One subsystem of EMBL GEMs Acetobacterium wieringae DSM 1911, a genome-scale metabolic model of Acetobacterium wieringae DSM 1911: 7 reactions and 9 genes.
The model file names no subsystems; reactions are grouped by the subsystem or pathway that their identifiers have in BiGG, VMH, KEGG or MetaCyc, so a group may be only a fragment of its pathway.

1. Glucose 6 phosphate isomerase, EC 5.3.1.9
   D-Glucose 6-phosphate <-> Beta D glucose 6 phosphate  (cytosol)
   Genes: WP_070370165.1

2. Ribose-5-phosphate isomerase, EC 5.3.1.6
   Alpha-D-Ribose 5-phosphate <-> D-Ribulose 5-phosphate  (cytosol)
   Genes: WP_070371632.1 or WP_070372653.1

3. Ribulose 5-phosphate 3-epimerase, EC 5.1.3.1
   D-Ribulose 5-phosphate <-> D-Xylulose 5-phosphate  (cytosol)
   Genes: WP_070370642.1

4. Transketolase, EC 2.2.1.1
   Alpha-D-Ribose 5-phosphate + D-Xylulose 5-phosphate <-> Glyceraldehyde 3-phosphate + Sedoheptulose 7-phosphate  (cytosol)
   Genes: WP_070369653.1 and WP_070369654.1

5. Transketolase, EC 2.2.1.1
   D-Erythrose 4-phosphate + D-Xylulose 5-phosphate <-> D-Fructose 6-phosphate + Glyceraldehyde 3-phosphate  (cytosol)
   Genes: WP_070369653.1 and WP_070369654.1

6. Phosphofructokinase (s7p), EC 2.7.1.11
   ATP + Sedoheptulose 7-phosphate -> ADP + H+ + Sedoheptulose 1,7-bisphosphate  (cytosol)
   Genes: WP_070370084.1

7. Sedoheptulose 1,7-bisphosphate D-glyceraldehyde-3-phosphate-lyase, EC 4.1.2.13
   Sedoheptulose 1,7-bisphosphate <-> Dihydroxyacetone phosphate + D-Erythrose 4-phosphate  (cytosol)
   Genes: WP_070370107.1 or WP_070370726.1

Genes: WP_070370107.1, WP_070370726.1, WP_070370165.1, WP_070370084.1, WP_070370642.1, WP_070371632.1, WP_070372653.1, WP_070369653.1, WP_070369654.1

Subsystem: Pentose phosphate pathway